SRR9205777.asm1 (Gibbons-Lab/2021_microbiome_course_data): Pyruvate metabolism
Organism: an organism or community that the file does not name
19 reactions and 23 genes.
The model file names no subsystems; reactions are grouped by the subsystem or pathway that their identifiers have in BiGG, VMH, KEGG or MetaCyc, so a group may be only a fragment of its pathway.

1. AADb
   Acetate + ATP <-> Acetyl-adenylate + Diphosphate  (cytosol)
   Genes: k141_31_130

2. AADa
   Acetyl-adenylate + CoA <-> Acetyl-CoA + AMP  (cytosol)
   Genes: k141_31_130

3. Acetaldehyde dehydrogenase (acetylating), EC 1.2.1.10
   Acetaldehyde + CoA + NAD+ <-> Acetyl-CoA + H+ + NADH  (cytosol)
   Genes: k141_25_103 or k141_31_140
   Rhea 23288, 23289; KEGG R00228; MetaNetX MNXR95210

4. Phosphotransacetylase, EC 2.3.1.8
   Acetyl-CoA + Phosphate <-> Acetyl phosphate + CoA  (cytosol)
   Genes: k141_31_95 or k141_35_159
   Rhea 19521, 19522; KEGG R00230; MetaNetX MNXR103319

5. Acetate kinase, EC 2.7.2.1, 2.7.2.15
   Acetate + ATP <-> Acetyl phosphate + ADP  (cytosol)
   Genes: k141_31_96 or k141_71_50
   Rhea 11352, 11353; KEGG R00315; MetaNetX MNXR95269

6. Succinyl-CoA:acetate CoA transferase, EC 2.8.3.18
   Acetate + Succinyl-CoA <-> Acetyl-CoA + Succinate  (cytosol)
   Genes: k141_78_22
   Rhea 35711, 35712; KEGG R10343; MetaNetX MNXR104636

7. 2-alpha-Hydroxyethylthiamine diphosphate lipoamide
   Hydroxy ethyl Thiamin diphosphate + Lipoamide <-> S-Acetyldihydrolipoamide + Thiamine diphosphate  (cytosol)
   Genes: k141_27_70

8. Acetyl-CoA synthetase, EC 6.2.1.1
   Acetate + ATP + CoA -> Acetyl-CoA + AMP + Diphosphate  (cytosol)
   Genes: k141_31_130
   Rhea 23176, 23177; KEGG R00235; MetaNetX MNXR95413

9. Aldose reductase (acetol)
   Acetol cytosol + H+ + NADPH -> (S)-Propane-1,2-diol + NADP+  (cytosol)
   Genes: k141_25_97 or k141_78_87
   MetaNetX MNXR95789

10. D-lactate dehydrogenase, EC 1.1.1.28
   D-Lactate + NAD+ <-> H+ + NADH + Pyruvate  (cytosol)
   Genes: k141_33_14
   Rhea 16369, 16370; KEGG R00704; MetaNetX MNXR101037

11. D3AIBT
   D-3-Amino-isobutanoate + Pyruvate <-> 2-Methyl-3-oxopropanoate + L-Alanine  (cytosol)

12. Pyruvate formate lyase, EC 2.3.1.54
   CoA + Pyruvate -> Acetyl-CoA + Formate  (cytosol)
   Genes: k141_65_82 or (k141_65_81 and k141_65_82)
   Rhea 11844, 11845; KEGG R00212; MetaNetX MNXR102514

13. Pyruvate flavodoxin oxidoreductase, EC 1.2.7.-, 1.2.7.1
   CoA + Flavodoxin (oxidized) - obsolete + H+ + Pyruvate -> Acetyl-CoA + CO2 + Flavodoxin (reduced) - obsolete  (cytosol)
   Genes: (k141_27_71 and k141_55_21) or (k141_29_71 and k141_55_21)
   KEGG R10866; MetaNetX MNXR102515

14. Pyruvate oxidase
   H+ + O2 + Phosphate + Pyruvate -> Acetyl phosphate + CO2 + Hydrogen peroxide  (cytosol)
   Genes: k141_55_67

15. Sodium transport out via ABC system, EC 3.6.3.15, 3.6.3.7
   ATP [cytosol] + H2O [cytosol] + Sodium [cytosol] -> ADP [cytosol] + H+ [cytosol] + Sodium [extracellular space] + Phosphate [cytosol]
   Genes: k141_16_187 or (k141_6_3 and k141_6_4)
   Rhea 14633, 14634; MetaNetX MNXR101802

16. Oxaloacetate decarboxylase, EC 1.1.1.38, 1.1.1.40, 4.1.1.3
   H+ + Oxaloacetate -> CO2 + Pyruvate  (cytosol)
   Genes: k141_35_159 or k141_72_7
   Rhea 15641, 15642; KEGG R00217; MetaNetX MNXR102097

17. Oxaloacetate decarboxylase sodium pump
   H+ [cytosol] + 2 Sodium [cytosol] + Oxaloacetate [cytosol] -> CO2 [cytosol] + 2 Sodium [periplasm] + Pyruvate [cytosol]
   Genes: k141_72_7
   MetaNetX MNXR102098

18. Alcohol dehydrogenase  reverse rxn  acetaldehyde   ethanol, EC 1.1.1.1, 1.1.1.71
   Acetaldehyde + H+ + NADH <-> Ethanol + NAD+  (cytosol)
   Genes: k141_31_140
   Rhea 25290, 25291; KEGG R00754; MetaNetX MNXR95725

19. Alcohol dehydrogenase (ethanol), EC 1.1.1.1, 1.1.1.71
   Ethanol + NAD+ <-> Acetaldehyde + H+ + NADH  (cytosol)
   Genes: k141_31_140 or k141_32_16
   Rhea 25290, 25291; KEGG R00754; MetaNetX MNXR95725

Genes: k141_31_130, k141_25_103, k141_31_140, k141_31_96, k141_71_50, k141_27_70, k141_32_16, k141_25_97, k141_78_87, k141_33_14, k141_16_187, k141_6_3, k141_6_4, k141_35_159, k141_72_7, k141_65_82, k141_65_81, k141_27_71, k141_55_21, k141_29_71, k141_31_95, k141_55_67, k141_78_22